LPL_RA8 (Devlin-Moyer/macaw): L-proline biosynthesis III
Organism: Lactiplantibacillus plantarum WCFS1
3 reactions and 3 genes.

1. pyrroline-5-carboxylate reductase;PCA reductase (PYRROLINECARBREDUCT-RXN), EC 1.5.1.2
   (S)-1-pyrroline-5-carboxylate + NADH-P-OR-NOP + 2 H+ -> NAD(P)+ + L-proline  (system)
   Genes: lp_0561

2. glutamate 5-kinase;gamma-glutamyl kinase (GLUTKIN-RXN), EC 2.7.2.11
   ATP + L-glutamate -> ADP + gamma-L-glutamyl 5-phosphate  (system)
   Genes: lp_0016

3. glutamate-5-semialdehyde dehydrogenase;gamma-glutamyl phosphate reductase (GLUTSEMIALDEHYDROG-RXN), EC 1.2.1.41
   gamma-L-glutamyl 5-phosphate + NADPH + H+ -> L-glutamate-5-semialdehyde + NADP+ + phosphate  (system)
   Genes: lp_0017